One subsystem of modelKMX_Glucoseoxidase (edkerk/pcSecYeastSpecies), a genome-scale metabolic model of an organism or community that the file does not name: 21477 reactions and 269 genes (part 100 of 103).
The model file names no subsystems; reactions are grouped by the subsystem or pathway that their identifiers have in BiGG, VMH, KEGG or MetaCyc, so a group may be only a fragment of its pathway.

reaction | equation | compartment | EC | gene rule | PMID
diffusion: (S)-lactate [e]<=>[c] | (S)-lactate [cytoplasm] => (S)-lactate [mitochondrion] | several | - | KLMA_80367 | -
diffusion: (S)-lactate [e]<=>[c] | (S)-lactate [mitochondrion] => (S)-lactate [cytoplasm] | several | - | KLMA_50592 | -
diffusion: (S)-lactate [e]<=>[c] | (S)-lactate [cytoplasm] => (S)-lactate [mitochondrion] | several | - | KLMA_50592 | -
diffusion: (S)-lactate [e]<=>[c] | (S)-lactate [mitochondrion] => (S)-lactate [cytoplasm] | several | - | KLMA_10712 | -
diffusion: (S)-lactate [e]<=>[c] | (S)-lactate [cytoplasm] => (S)-lactate [mitochondrion] | several | - | KLMA_10712 | -
diffusion: (S)-lactate [e]<=>[c] | (S)-lactate [mitochondrion] => (S)-lactate [cytoplasm] | several | - | KLMA_50274 | -
diffusion: (S)-lactate [e]<=>[c] | (S)-lactate [cytoplasm] => (S)-lactate [mitochondrion] | several | - | KLMA_50274 | -
diffusion: (S)-lactate [e]<=>[c] | (S)-lactate [cytoplasm] => (S)-lactate [extracellular] | several | - | KLMA_20691 | -
diffusion: (S)-lactate [e]<=>[c] | (S)-lactate [extracellular] => (S)-lactate [cytoplasm] | several | - | KLMA_20691 | -
diffusion: (S)-lactate [e]<=>[c] | (S)-lactate [cytoplasm] => (S)-lactate [extracellular] | several | - | KLMA_60040 | -
diffusion: (S)-lactate [e]<=>[c] | (S)-lactate [extracellular] => (S)-lactate [cytoplasm] | several | - | KLMA_60040 | -
diffusion: (S)-lactate [e]<=>[c] | (S)-lactate [cytoplasm] => (S)-lactate [extracellular] | several | - | KLMA_20423 | -
diffusion: (S)-lactate [e]<=>[c] | (S)-lactate [extracellular] => (S)-lactate [cytoplasm] | several | - | KLMA_20423 | -
diffusion: (S)-lactate [e]<=>[c] | (S)-lactate [cytoplasm] => (S)-lactate [extracellular] | several | - | KLMA_20459 | -
diffusion: (S)-lactate [e]<=>[c] | (S)-lactate [extracellular] => (S)-lactate [cytoplasm] | several | - | KLMA_20459 | -
diffusion: (S)-lactate [e]<=>[c] | (S)-lactate [cytoplasm] => (S)-lactate [extracellular] | several | - | KLMA_80367 | -
diffusion: (S)-lactate [e]<=>[c] | (S)-lactate [extracellular] => (S)-lactate [cytoplasm] | several | - | KLMA_80367 | -
diffusion: (S)-lactate [e]<=>[c] | (S)-lactate [cytoplasm] => (S)-lactate [extracellular] | several | - | KLMA_50592 | -
diffusion: (S)-lactate [e]<=>[c] | (S)-lactate [extracellular] => (S)-lactate [cytoplasm] | several | - | KLMA_50592 | -
diffusion: (S)-lactate [e]<=>[c] | (S)-lactate [cytoplasm] => (S)-lactate [extracellular] | several | - | KLMA_10712 | -
diffusion: (S)-lactate [e]<=>[c] | (S)-lactate [extracellular] => (S)-lactate [cytoplasm] | several | - | KLMA_10712 | -
diffusion: (S)-lactate [e]<=>[c] | (S)-lactate [cytoplasm] => (S)-lactate [extracellular] | several | - | KLMA_50274 | -
diffusion: (S)-lactate [e]<=>[c] | (S)-lactate [extracellular] => (S)-lactate [cytoplasm] | several | - | KLMA_50274 | -
diffusion: 2-dehydropantoate [m]<=>[c] | 2-dehydropantoate [mitochondrion] => 2-dehydropantoate [cytoplasm] | several | - | KLMA_60040 | -
diffusion: 2-dehydropantoate [m]<=>[c] | 2-dehydropantoate [cytoplasm] => 2-dehydropantoate [mitochondrion] | several | - | KLMA_60040 | -
diffusion: 2-dehydropantoate [m]=>[c] | 2-dehydropantoate [mitochondrion] => 2-dehydropantoate [cytoplasm] | several | - | KLMA_30208 | -
diffusion: 2-methylcitrate [m]<=>[c] | 2-methylcitrate [mitochondrion] => 2-methylcitrate [cytoplasm] | several | - | KLMA_60040 | -
diffusion: 2-methylcitrate [m]<=>[c] | 2-methylcitrate [cytoplasm] => 2-methylcitrate [mitochondrion] | several | - | KLMA_60040 | -
diffusion: 2'-deoxyadenosine [e]<=>[c] | 2'-deoxyadenosine [extracellular] => 2'-deoxyadenosine [cytoplasm] | several | - | KLMA_30234 | -
diffusion: 2'-deoxyadenosine [e]<=>[c] | 2'-deoxyadenosine [cytoplasm] => 2'-deoxyadenosine [extracellular] | several | - | KLMA_30234 | -
diffusion: 2'-deoxyguanosine [e]<=>[c] | 2'-deoxyguanosine [extracellular] => 2'-deoxyguanosine [cytoplasm] | several | - | KLMA_30234 | -
diffusion: 2'-deoxyguanosine [e]<=>[c] | 2'-deoxyguanosine [cytoplasm] => 2'-deoxyguanosine [extracellular] | several | - | KLMA_30234 | -
diffusion: 2'-deoxyinosine [e]<=>[c] | 2'-deoxyinosine [extracellular] => 2'-deoxyinosine [cytoplasm] | several | - | KLMA_30234 | -
diffusion: 2'-deoxyinosine [e]<=>[c] | 2'-deoxyinosine [cytoplasm] => 2'-deoxyinosine [extracellular] | several | - | KLMA_30234 | -
diffusion: 2'-deoxyuridine [e]<=>[c] | 2'-deoxyuridine [extracellular] => 2'-deoxyuridine [cytoplasm] | several | - | KLMA_30234 | -
diffusion: 2'-deoxyuridine [e]<=>[c] | 2'-deoxyuridine [cytoplasm] => 2'-deoxyuridine [extracellular] | several | - | KLMA_30234 | -
diffusion: 3-methoxy-4-hydroxymandelate [m]=>[c] | 3-methoxy-4-hydroxymandelate [mitochondrion] => 3-methoxy-4-hydroxymandelate [cytoplasm] | several | - | KLMA_30208 | -
diffusion: 3-methoxy-4-hydroxymandelate[ [c]<=>[m] | 3-methoxy-4-hydroxymandelate [cytoplasm] => 3-methoxy-4-hydroxymandelate [mitochondrion] | several | - | KLMA_60040 | -
diffusion: 3-methoxy-4-hydroxymandelate[ [c]<=>[m] | 3-methoxy-4-hydroxymandelate [mitochondrion] => 3-methoxy-4-hydroxymandelate [cytoplasm] | several | - | KLMA_60040 | -
diffusion: 3-methyl-2-oxobutanoate [c]<=>[r] | 3-methyl-2-oxobutanoate [cytoplasm] <=> 3-methyl-2-oxobutanoate[endoplasmic reticulum] | several | - | - | -
diffusion: 3-methyl-2-oxobutanoate [m]<=>[c] | 3-methyl-2-oxobutanoate [mitochondrion] => 3-methyl-2-oxobutanoate [cytoplasm] | several | - | KLMA_60040 | -
diffusion: 3-methyl-2-oxobutanoate [m]<=>[c] | 3-methyl-2-oxobutanoate [cytoplasm] => 3-methyl-2-oxobutanoate [mitochondrion] | several | - | KLMA_60040 | -
diffusion: 3-methyl-2-oxobutanoate [m]=>[c] | 3-methyl-2-oxobutanoate [mitochondrion] => 3-methyl-2-oxobutanoate [cytoplasm] | several | - | KLMA_30208 | -
diffusion: 3,4-dihydroxyphenylacetate [c]<=>[m] | 3,4-dihydroxyphenylacetate [cytoplasm] => 3,4-dihydroxyphenylacetate [mitochondrion] | several | - | KLMA_60040 | -
diffusion: 3,4-dihydroxyphenylacetate [c]<=>[m] | 3,4-dihydroxyphenylacetate [mitochondrion] => 3,4-dihydroxyphenylacetate [cytoplasm] | several | - | KLMA_60040 | -
diffusion: 3,4-dihydroxyphenylacetate [m]=>[c] | 3,4-dihydroxyphenylacetate [mitochondrion] => 3,4-dihydroxyphenylacetate [cytoplasm] | several | - | KLMA_30208 | -
diffusion: 4-methyl-2-oxopentanoate [m]<=>[c] | 4-methyl-2-oxopentanoate [mitochondrion] => 4-methyl-2-oxopentanoate [cytoplasm] | several | - | KLMA_60040 | -
diffusion: 4-methyl-2-oxopentanoate [m]<=>[c] | 4-methyl-2-oxopentanoate [cytoplasm] => 4-methyl-2-oxopentanoate [mitochondrion] | several | - | KLMA_60040 | -
diffusion: 4-methyl-2-oxopentanoate [m]=>[c] | 4-methyl-2-oxopentanoate [mitochondrion] => 4-methyl-2-oxopentanoate [cytoplasm] | several | - | KLMA_30208 | -
diffusion: adenosine 3',5'-bismonophosphate [e]<=>[c] | adenosine 3',5'-bismonophosphate [extracellular] => adenosine 3',5'-bismonophosphate [cytoplasm] | several | - | KLMA_30234 | -
diffusion: adenosine 3',5'-bismonophosphate [e]<=>[c] | adenosine 3',5'-bismonophosphate [cytoplasm] => adenosine 3',5'-bismonophosphate [extracellular] | several | - | KLMA_30234 | -
diffusion: ascorbate [e]<=>[c] | ascorbate [cytoplasm] => ascorbate [extracellular] | several | - | KLMA_20691 | -
diffusion: ascorbate [e]<=>[c] | ascorbate [extracellular] => ascorbate [cytoplasm] | several | - | KLMA_20691 | -
diffusion: ascorbate [e]<=>[c] | ascorbate [cytoplasm] => ascorbate [extracellular] | several | - | KLMA_60040 | -
diffusion: ascorbate [e]<=>[c] | ascorbate [extracellular] => ascorbate [cytoplasm] | several | - | KLMA_60040 | -
diffusion: ascorbate [e]<=>[c] | ascorbate [cytoplasm] => ascorbate [extracellular] | several | - | KLMA_20459 | -
diffusion: ascorbate [e]<=>[c] | ascorbate [extracellular] => ascorbate [cytoplasm] | several | - | KLMA_20459 | -
diffusion: ascorbate [e]<=>[c] | ascorbate [cytoplasm] => ascorbate [extracellular] | several | - | KLMA_80367 | -
diffusion: ascorbate [e]<=>[c] | ascorbate [extracellular] => ascorbate [cytoplasm] | several | - | KLMA_80367 | -
diffusion: ascorbate [e]<=>[c] | ascorbate [cytoplasm] => ascorbate [extracellular] | several | - | KLMA_50592 | -
diffusion: ascorbate [e]<=>[c] | ascorbate [extracellular] => ascorbate [cytoplasm] | several | - | KLMA_50592 | -
diffusion: ascorbate [e]<=>[c] | ascorbate [cytoplasm] => ascorbate [extracellular] | several | - | KLMA_10712 | -
diffusion: ascorbate [e]<=>[c] | ascorbate [extracellular] => ascorbate [cytoplasm] | several | - | KLMA_10712 | -
diffusion: ascorbate [e]<=>[c] | ascorbate [cytoplasm] => ascorbate [extracellular] | several | - | KLMA_50274 | -
diffusion: ascorbate [e]<=>[c] | ascorbate [extracellular] => ascorbate [cytoplasm] | several | - | KLMA_50274 | -
diffusion: beta-D-glucose 6-phosphate [e]<=>[c] | beta-D-glucose 6-phosphate [cytoplasm] => beta-D-glucose 6-phosphate [extracellular] | several | - | KLMA_20691 | -
diffusion: beta-D-glucose 6-phosphate [e]<=>[c] | beta-D-glucose 6-phosphate [extracellular] => beta-D-glucose 6-phosphate [cytoplasm] | several | - | KLMA_20691 | -
diffusion: beta-D-glucose 6-phosphate [e]<=>[c] | beta-D-glucose 6-phosphate [cytoplasm] => beta-D-glucose 6-phosphate [extracellular] | several | - | KLMA_60040 | -
diffusion: beta-D-glucose 6-phosphate [e]<=>[c] | beta-D-glucose 6-phosphate [extracellular] => beta-D-glucose 6-phosphate [cytoplasm] | several | - | KLMA_60040 | -
diffusion: beta-D-glucose 6-phosphate [e]<=>[c] | beta-D-glucose 6-phosphate [cytoplasm] => beta-D-glucose 6-phosphate [extracellular] | several | - | KLMA_20459 | -
diffusion: beta-D-glucose 6-phosphate [e]<=>[c] | beta-D-glucose 6-phosphate [extracellular] => beta-D-glucose 6-phosphate [cytoplasm] | several | - | KLMA_20459 | -
diffusion: beta-D-glucose 6-phosphate [e]<=>[c] | beta-D-glucose 6-phosphate [cytoplasm] => beta-D-glucose 6-phosphate [extracellular] | several | - | KLMA_80367 | -
diffusion: beta-D-glucose 6-phosphate [e]<=>[c] | beta-D-glucose 6-phosphate [extracellular] => beta-D-glucose 6-phosphate [cytoplasm] | several | - | KLMA_80367 | -
diffusion: beta-D-glucose 6-phosphate [e]<=>[c] | beta-D-glucose 6-phosphate [cytoplasm] => beta-D-glucose 6-phosphate [extracellular] | several | - | KLMA_50592 | -
diffusion: beta-D-glucose 6-phosphate [e]<=>[c] | beta-D-glucose 6-phosphate [extracellular] => beta-D-glucose 6-phosphate [cytoplasm] | several | - | KLMA_50592 | -
diffusion: beta-D-glucose 6-phosphate [e]<=>[c] | beta-D-glucose 6-phosphate [cytoplasm] => beta-D-glucose 6-phosphate [extracellular] | several | - | KLMA_10712 | -
diffusion: beta-D-glucose 6-phosphate [e]<=>[c] | beta-D-glucose 6-phosphate [extracellular] => beta-D-glucose 6-phosphate [cytoplasm] | several | - | KLMA_10712 | -
diffusion: beta-D-glucose 6-phosphate [e]<=>[c] | beta-D-glucose 6-phosphate [cytoplasm] => beta-D-glucose 6-phosphate [extracellular] | several | - | KLMA_50274 | -
diffusion: beta-D-glucose 6-phosphate [e]<=>[c] | beta-D-glucose 6-phosphate [extracellular] => beta-D-glucose 6-phosphate [cytoplasm] | several | - | KLMA_50274 | -
diffusion: cytidine [e]<=>[c] | cytidine [extracellular] => cytidine [cytoplasm] | several | - | KLMA_30234 | -
diffusion: cytidine [e]<=>[c] | cytidine [cytoplasm] => cytidine [extracellular] | several | - | KLMA_30234 | -
diffusion: D-4-hydroxy-2-oxoglutarate [m]<=>[c] | D-4-hydroxy-2-oxoglutarate [mitochondrion] => D-4-hydroxy-2-oxoglutarate [cytoplasm] | several | - | KLMA_60040 | -
diffusion: D-4-hydroxy-2-oxoglutarate [m]<=>[c] | D-4-hydroxy-2-oxoglutarate [cytoplasm] => D-4-hydroxy-2-oxoglutarate [mitochondrion] | several | - | KLMA_60040 | -
diffusion: D-4-hydroxy-2-oxoglutarate [m]=>[c] | D-4-hydroxy-2-oxoglutarate [mitochondrion] => D-4-hydroxy-2-oxoglutarate [cytoplasm] | several | - | KLMA_30208 | -
diffusion: deoxycytidine [e]<=>[c] | deoxycytidine [extracellular] => deoxycytidine [cytoplasm] | several | - | KLMA_30234 | -
diffusion: deoxycytidine [e]<=>[c] | deoxycytidine [cytoplasm] => deoxycytidine [extracellular] | several | - | KLMA_30234 | -
diffusion: erythro-4-hydroxy-L-glutamic acid [m]<=>[c] | erythro-4-hydroxy-L-glutamic acid [mitochondrion] => erythro-4-hydroxy-L-glutamic acid [cytoplasm] | several | - | KLMA_60040 | -
diffusion: erythro-4-hydroxy-L-glutamic acid [m]<=>[c] | erythro-4-hydroxy-L-glutamic acid [cytoplasm] => erythro-4-hydroxy-L-glutamic acid [mitochondrion] | several | - | KLMA_60040 | -
diffusion: erythro-4-hydroxy-L-glutamic acid [m]=>[c] | erythro-4-hydroxy-L-glutamic acid [mitochondrion] => erythro-4-hydroxy-L-glutamic acid [cytoplasm] | several | - | KLMA_30208 | -
diffusion: guanosine [e]<=>[c] | guanosine [extracellular] => guanosine [cytoplasm] | several | - | KLMA_30234 | -
diffusion: guanosine [e]<=>[c] | guanosine [cytoplasm] => guanosine [extracellular] | several | - | KLMA_30234 | -
diffusion: homoisocitrate [m]<=>[c] | homoisocitrate [mitochondrion] => homoisocitrate [cytoplasm] | several | - | KLMA_60040 | -
diffusion: homoisocitrate [m]<=>[c] | homoisocitrate [cytoplasm] => homoisocitrate [mitochondrion] | several | - | KLMA_60040 | -
diffusion: homoisocitrate [m]=>[c] | homoisocitrate [mitochondrion] => homoisocitrate [cytoplasm] | several | - | KLMA_30208 | -
diffusion: inosine [e]<=>[c] | inosine [extracellular] => inosine [cytoplasm] | several | - | KLMA_30234 | -
diffusion: inosine [e]<=>[c] | inosine [cytoplasm] => inosine [extracellular] | several | - | KLMA_30234 | -
diffusion: L-aspartate 4-semialdehyde [m]<=>[c] | L-aspartate 4-semialdehyde [mitochondrion] => L-aspartate 4-semialdehyde [cytoplasm] | several | - | KLMA_60040 | -
diffusion: L-aspartate 4-semialdehyde [m]<=>[c] | L-aspartate 4-semialdehyde [cytoplasm] => L-aspartate 4-semialdehyde [mitochondrion] | several | - | KLMA_60040 | -
diffusion: L-aspartate 4-semialdehyde [m]=>[c] | L-aspartate 4-semialdehyde [mitochondrion] => L-aspartate 4-semialdehyde [cytoplasm] | several | - | KLMA_30208 | -
diffusion: sn-glycero-3-phosphocholine[e]<=>[c] | sn-glycero-3-phosphocholine [extracellular] => sn-glycero-3-phosphocholine [cytoplasm] | several | - | KLMA_30601 | -
diffusion: sn-glycero-3-phosphocholine[e]<=>[c] | sn-glycero-3-phosphocholine [cytoplasm] => sn-glycero-3-phosphocholine [extracellular] | several | - | KLMA_30601 | -
diffusion: sn-glycero-3-phosphocholine[e]<=>[c] | sn-glycero-3-phosphocholine [extracellular] => sn-glycero-3-phosphocholine [cytoplasm] | several | - | KLMA_30672 | -
diffusion: sn-glycero-3-phosphocholine[e]<=>[c] | sn-glycero-3-phosphocholine [cytoplasm] => sn-glycero-3-phosphocholine [extracellular] | several | - | KLMA_30672 | -
diffusion: stearate [e]<=>[c] | stearate [cytoplasm] => stearate [extracellular] | several | - | KLMA_20691 | -
diffusion: stearate [e]<=>[c] | stearate [extracellular] => stearate [cytoplasm] | several | - | KLMA_20691 | -
diffusion: stearate [e]<=>[c] | stearate [cytoplasm] => stearate [extracellular] | several | - | KLMA_20459 | -
diffusion: stearate [e]<=>[c] | stearate [extracellular] => stearate [cytoplasm] | several | - | KLMA_20459 | -
diffusion: stearate [e]<=>[c] | stearate [cytoplasm] => stearate [extracellular] | several | - | KLMA_80367 | -
diffusion: stearate [e]<=>[c] | stearate [extracellular] => stearate [cytoplasm] | several | - | KLMA_80367 | -
diffusion: stearate [e]<=>[c] | stearate [cytoplasm] => stearate [extracellular] | several | - | KLMA_50592 | -
diffusion: stearate [e]<=>[c] | stearate [extracellular] => stearate [cytoplasm] | several | - | KLMA_50592 | -
diffusion: stearate [e]<=>[c] | stearate [cytoplasm] => stearate [extracellular] | several | - | KLMA_10712 | -
diffusion: stearate [e]<=>[c] | stearate [extracellular] => stearate [cytoplasm] | several | - | KLMA_10712 | -
diffusion: stearate [e]<=>[c] | stearate [cytoplasm] => stearate [extracellular] | several | - | KLMA_50274 | -
diffusion: stearate [e]<=>[c] | stearate [extracellular] => stearate [cytoplasm] | several | - | KLMA_50274 | -
diffusion: stearate [m]<=>[c] | stearate [cytoplasm] => stearate [mitochondrion] | several | - | KLMA_50482 | -
diffusion: stearate [m]<=>[c] | stearate [mitochondrion] => stearate [cytoplasm] | several | - | KLMA_50482 | -
SAM transporting into nucleus | S-adenosyl-L-homocysteine [cytoplasm] => S-adenosyl-L-homocysteine [nucleus] | several | - | - | -
SAM transporting from nucleus | S-adenosyl-L-homocysteine [nucleus] => S-adenosyl-L-homocysteine [cytoplasm] | several | - | - | -
SAM transporting into nucleus | NADP(+) [cytoplasm] => NADP(+) [nucleus] | several | - | - | -
SAM transporting from nucleus | NADP(+) [nucleus] => NADP(+) [cytoplasm] | several | - | - | -
r_1303_2_complex_formation | KLMA_10655_folding [cell envelope] => r 1303 2 complex [cytoplasm] | several | - | - | -
r_1303_3_complex_formation | KLMA_40244_folding [cell envelope] => r 1303 3 complex [cytoplasm] | several | - | - | -
r_1303_4_complex_formation | KLMA_40245_folding [cell envelope] => r 1303 4 complex [cytoplasm] | several | - | - | -
r_1303_5_complex_formation | KLMA_10653_folding [cell envelope] => r 1303 5 complex [cytoplasm] | several | - | - | -
r_1304_1_complex_formation | KLMA_10655_folding [cell envelope] => r 1304 1 complex [cytoplasm] | several | - | - | -
r_1304_2_complex_formation | KLMA_40244_folding [cell envelope] => r 1304 2 complex [cytoplasm] | several | - | - | -
r_1304_3_complex_formation | KLMA_40245_folding [cell envelope] => r 1304 3 complex [cytoplasm] | several | - | - | -
r_1304_4_complex_formation | KLMA_10653_folding [cell envelope] => r 1304 4 complex [cytoplasm] | several | - | - | -
r_1305_2_complex_formation | KLMA_10655_folding [cell envelope] => r 1305 2 complex [cytoplasm] | several | - | - | -
r_1305_3_complex_formation | KLMA_40244_folding [cell envelope] => r 1305 3 complex [cytoplasm] | several | - | - | -
r_1305_4_complex_formation | KLMA_40245_folding [cell envelope] => r 1305 4 complex [cytoplasm] | several | - | - | -
r_1305_5_complex_formation | KLMA_10653_folding [cell envelope] => r 1305 5 complex [cytoplasm] | several | - | - | -
r_1306_1_complex_formation | KLMA_10655_folding [cell envelope] => r 1306 1 complex [cytoplasm] | several | - | - | -
r_1306_2_complex_formation | KLMA_40244_folding [cell envelope] => r 1306 2 complex [cytoplasm] | several | - | - | -
r_1306_3_complex_formation | KLMA_40245_folding [cell envelope] => r 1306 3 complex [cytoplasm] | several | - | - | -
r_1306_4_complex_formation | KLMA_10653_folding [cell envelope] => r 1306 4 complex [cytoplasm] | several | - | - | -
r_1309_1_complex_formation | KLMA_10655_folding [cell envelope] => r 1309 1 complex [cytoplasm] | several | - | - | -
r_1309_2_complex_formation | KLMA_40244_folding [cell envelope] => r 1309 2 complex [cytoplasm] | several | - | - | -
r_1309_3_complex_formation | KLMA_40245_folding [cell envelope] => r 1309 3 complex [cytoplasm] | several | - | - | -
r_1309_4_complex_formation | KLMA_10653_folding [cell envelope] => r 1309 4 complex [cytoplasm] | several | - | - | -
r_1430_5_fwd_complex_formation | KLMA_30093_folding [cell envelope] => r 1430 5 fwd complex [cytoplasm] | several | - | - | -
r_1430_5_rvs_complex_formation | KLMA_30093_folding [cell envelope] => r 1430 5 rvs complex [cytoplasm] | several | - | - | -
r_1430_6_fwd_complex_formation | KLMA_20795_folding [cell envelope] => r 1430 6 fwd complex [cytoplasm] | several | - | - | -
r_1430_6_rvs_complex_formation | KLMA_20795_folding [cell envelope] => r 1430 6 rvs complex [cytoplasm] | several | - | - | -
r_1431_5_fwd_complex_formation | KLMA_30093_folding [cell envelope] => r 1431 5 fwd complex [cytoplasm] | several | - | - | -
r_1431_5_rvs_complex_formation | KLMA_30093_folding [cell envelope] => r 1431 5 rvs complex [cytoplasm] | several | - | - | -
r_1431_6_fwd_complex_formation | KLMA_20795_folding [cell envelope] => r 1431 6 fwd complex [cytoplasm] | several | - | - | -
r_1431_6_rvs_complex_formation | KLMA_20795_folding [cell envelope] => r 1431 6 rvs complex [cytoplasm] | several | - | - | -
r_1432_5_fwd_complex_formation | KLMA_20795_folding [cell envelope] => r 1432 5 fwd complex [cytoplasm] | several | - | - | -
r_1432_5_rvs_complex_formation | KLMA_20795_folding [cell envelope] => r 1432 5 rvs complex [cytoplasm] | several | - | - | -
r_1433_4_fwd_complex_formation | KLMA_30093_folding [cell envelope] => r 1433 4 fwd complex [cytoplasm] | several | - | - | -
r_1433_4_rvs_complex_formation | KLMA_30093_folding [cell envelope] => r 1433 4 rvs complex [cytoplasm] | several | - | - | -
r_1433_5_fwd_complex_formation | KLMA_20795_folding [cell envelope] => r 1433 5 fwd complex [cytoplasm] | several | - | - | -
r_1433_5_rvs_complex_formation | KLMA_20795_folding [cell envelope] => r 1433 5 rvs complex [cytoplasm] | several | - | - | -
r_1437_4_fwd_complex_formation | KLMA_30093_folding [cell envelope] => r 1437 4 fwd complex [cytoplasm] | several | - | - | -
r_1437_4_rvs_complex_formation | KLMA_30093_folding [cell envelope] => r 1437 4 rvs complex [cytoplasm] | several | - | - | -
r_1437_5_fwd_complex_formation | KLMA_20795_folding [cell envelope] => r 1437 5 fwd complex [cytoplasm] | several | - | - | -
r_1437_5_rvs_complex_formation | KLMA_20795_folding [cell envelope] => r 1437 5 rvs complex [cytoplasm] | several | - | - | -
r_1438_2_fwd_complex_formation | KLMA_30093_folding [cell envelope] => r 1438 2 fwd complex [cytoplasm] | several | - | - | -
r_1438_2_rvs_complex_formation | KLMA_30093_folding [cell envelope] => r 1438 2 rvs complex [cytoplasm] | several | - | - | -
r_1439_2_fwd_complex_formation | KLMA_30093_folding [cell envelope] => r 1439 2 fwd complex [cytoplasm] | several | - | - | -
r_1439_2_rvs_complex_formation | KLMA_30093_folding [cell envelope] => r 1439 2 rvs complex [cytoplasm] | several | - | - | -
r_1440_2_fwd_complex_formation | KLMA_30093_folding [cell envelope] => r 1440 2 fwd complex [cytoplasm] | several | - | - | -
r_1440_2_rvs_complex_formation | KLMA_30093_folding [cell envelope] => r 1440 2 rvs complex [cytoplasm] | several | - | - | -
r_1442_5_fwd_complex_formation | KLMA_30093_folding [cell envelope] => r 1442 5 fwd complex [cytoplasm] | several | - | - | -
r_1442_5_rvs_complex_formation | KLMA_30093_folding [cell envelope] => r 1442 5 rvs complex [cytoplasm] | several | - | - | -
r_1442_6_fwd_complex_formation | KLMA_20795_folding [cell envelope] => r 1442 6 fwd complex [cytoplasm] | several | - | - | -
r_1442_6_rvs_complex_formation | KLMA_20795_folding [cell envelope] => r 1442 6 rvs complex [cytoplasm] | several | - | - | -
r_1444_2_fwd_complex_formation | KLMA_60531_folding [cell envelope] => r 1444 2 fwd complex [cytoplasm] | several | - | - | -
r_1444_2_rvs_complex_formation | KLMA_60531_folding [cell envelope] => r 1444 2 rvs complex [cytoplasm] | several | - | - | -
r_1444_4_fwd_complex_formation | KLMA_30093_folding [cell envelope] => r 1444 4 fwd complex [cytoplasm] | several | - | - | -
r_1444_4_rvs_complex_formation | KLMA_30093_folding [cell envelope] => r 1444 4 rvs complex [cytoplasm] | several | - | - | -
r_1444_5_fwd_complex_formation | KLMA_20795_folding [cell envelope] => r 1444 5 fwd complex [cytoplasm] | several | - | - | -
r_1444_5_rvs_complex_formation | KLMA_20795_folding [cell envelope] => r 1444 5 rvs complex [cytoplasm] | several | - | - | -
r_1445_2_fwd_complex_formation | KLMA_60531_folding [cell envelope] => r 1445 2 fwd complex [cytoplasm] | several | - | - | -
r_1445_2_rvs_complex_formation | KLMA_60531_folding [cell envelope] => r 1445 2 rvs complex [cytoplasm] | several | - | - | -
r_1445_4_fwd_complex_formation | KLMA_30093_folding [cell envelope] => r 1445 4 fwd complex [cytoplasm] | several | - | - | -
r_1445_4_rvs_complex_formation | KLMA_30093_folding [cell envelope] => r 1445 4 rvs complex [cytoplasm] | several | - | - | -
r_1445_5_fwd_complex_formation | KLMA_20795_folding [cell envelope] => r 1445 5 fwd complex [cytoplasm] | several | - | - | -
r_1445_5_rvs_complex_formation | KLMA_20795_folding [cell envelope] => r 1445 5 rvs complex [cytoplasm] | several | - | - | -
r_1446_1_fwd_complex_formation | KLMA_20795_folding [cell envelope] => r 1446 1 fwd complex [cytoplasm] | several | - | - | -
r_1446_1_rvs_complex_formation | KLMA_20795_folding [cell envelope] => r 1446 1 rvs complex [cytoplasm] | several | - | - | -
r_1447_6_fwd_complex_formation | KLMA_20580_folding [cell envelope] => r 1447 6 fwd complex [cytoplasm] | several | - | - | -
r_1447_6_rvs_complex_formation | KLMA_20580_folding [cell envelope] => r 1447 6 rvs complex [cytoplasm] | several | - | - | -
r_1448_1_fwd_complex_formation | KLMA_60531_folding [cell envelope] => r 1448 1 fwd complex [cytoplasm] | several | - | - | -
r_1448_1_rvs_complex_formation | KLMA_60531_folding [cell envelope] => r 1448 1 rvs complex [cytoplasm] | several | - | - | -
r_1448_4_fwd_complex_formation | KLMA_30093_folding [cell envelope] => r 1448 4 fwd complex [cytoplasm] | several | - | - | -
r_1448_4_rvs_complex_formation | KLMA_30093_folding [cell envelope] => r 1448 4 rvs complex [cytoplasm] | several | - | - | -
r_1448_5_fwd_complex_formation | KLMA_20795_folding [cell envelope] => r 1448 5 fwd complex [cytoplasm] | several | - | - | -
r_1448_5_rvs_complex_formation | KLMA_20795_folding [cell envelope] => r 1448 5 rvs complex [cytoplasm] | several | - | - | -
r_1449_1_fwd_complex_formation | KLMA_60531_folding [cell envelope] => r 1449 1 fwd complex [cytoplasm] | several | - | - | -
r_1449_1_rvs_complex_formation | KLMA_60531_folding [cell envelope] => r 1449 1 rvs complex [cytoplasm] | several | - | - | -
r_1449_5_fwd_complex_formation | KLMA_30093_folding [cell envelope] => r 1449 5 fwd complex [cytoplasm] | several | - | - | -
r_1449_5_rvs_complex_formation | KLMA_30093_folding [cell envelope] => r 1449 5 rvs complex [cytoplasm] | several | - | - | -
r_1449_6_fwd_complex_formation | KLMA_20795_folding [cell envelope] => r 1449 6 fwd complex [cytoplasm] | several | - | - | -
r_1449_6_rvs_complex_formation | KLMA_20795_folding [cell envelope] => r 1449 6 rvs complex [cytoplasm] | several | - | - | -
r_1449_8_fwd_complex_formation | KLMA_50433_folding [cell envelope] => r 1449 8 fwd complex [cytoplasm] | several | - | - | -
r_1449_8_rvs_complex_formation | KLMA_50433_folding [cell envelope] => r 1449 8 rvs complex [cytoplasm] | several | - | - | -
r_1450_1_fwd_complex_formation | KLMA_30093_folding [cell envelope] => r 1450 1 fwd complex [cytoplasm] | several | - | - | -
r_1450_1_rvs_complex_formation | KLMA_30093_folding [cell envelope] => r 1450 1 rvs complex [cytoplasm] | several | - | - | -
r_1450_2_fwd_complex_formation | KLMA_20795_folding [cell envelope] => r 1450 2 fwd complex [cytoplasm] | several | - | - | -
r_1450_2_rvs_complex_formation | KLMA_20795_folding [cell envelope] => r 1450 2 rvs complex [cytoplasm] | several | - | - | -
r_1452_15_fwd_complex_formation | KLMA_30093_folding [cell envelope] => r 1452 15 fwd complex [cytoplasm] | several | - | - | -
r_1452_15_rvs_complex_formation | KLMA_30093_folding [cell envelope] => r 1452 15 rvs complex [cytoplasm] | several | - | - | -
r_1452_16_fwd_complex_formation | KLMA_20795_folding [cell envelope] => r 1452 16 fwd complex [cytoplasm] | several | - | - | -
r_1452_16_rvs_complex_formation | KLMA_20795_folding [cell envelope] => r 1452 16 rvs complex [cytoplasm] | several | - | - | -
r_1452_20_fwd_complex_formation | KLMA_50433_folding [cell envelope] => r 1452 20 fwd complex [cytoplasm] | several | - | - | -
r_1452_20_rvs_complex_formation | KLMA_50433_folding [cell envelope] => r 1452 20 rvs complex [cytoplasm] | several | - | - | -
r_1452_4_fwd_complex_formation | KLMA_60531_folding [cell envelope] => r 1452 4 fwd complex [cytoplasm] | several | - | - | -
r_1452_4_rvs_complex_formation | KLMA_60531_folding [cell envelope] => r 1452 4 rvs complex [cytoplasm] | several | - | - | -
r_1455_11_fwd_complex_formation | KLMA_30093_folding [cell envelope] => r 1455 11 fwd complex [cytoplasm] | several | - | - | -
r_1455_11_rvs_complex_formation | KLMA_30093_folding [cell envelope] => r 1455 11 rvs complex [cytoplasm] | several | - | - | -
r_1455_12_fwd_complex_formation | KLMA_20795_folding [cell envelope] => r 1455 12 fwd complex [cytoplasm] | several | - | - | -
r_1455_12_rvs_complex_formation | KLMA_20795_folding [cell envelope] => r 1455 12 rvs complex [cytoplasm] | several | - | - | -
r_1455_16_fwd_complex_formation | KLMA_50433_folding [cell envelope] => r 1455 16 fwd complex [cytoplasm] | several | - | - | -
r_1455_16_rvs_complex_formation | KLMA_50433_folding [cell envelope] => r 1455 16 rvs complex [cytoplasm] | several | - | - | -
r_1457_11_fwd_complex_formation | KLMA_30093_folding [cell envelope] => r 1457 11 fwd complex [cytoplasm] | several | - | - | -
r_1457_11_rvs_complex_formation | KLMA_30093_folding [cell envelope] => r 1457 11 rvs complex [cytoplasm] | several | - | - | -
r_1457_12_fwd_complex_formation | KLMA_20795_folding [cell envelope] => r 1457 12 fwd complex [cytoplasm] | several | - | - | -
r_1457_12_rvs_complex_formation | KLMA_20795_folding [cell envelope] => r 1457 12 rvs complex [cytoplasm] | several | - | - | -
r_1457_13_fwd_complex_formation | KLMA_20485_folding [cell envelope] => r 1457 13 fwd complex [cytoplasm] | several | - | - | -
r_1457_13_rvs_complex_formation | KLMA_20485_folding [cell envelope] => r 1457 13 rvs complex [cytoplasm] | several | - | - | -
r_1457_1_fwd_complex_formation | KLMA_70354_folding [cell envelope] => r 1457 1 fwd complex [cytoplasm] | several | - | - | -
r_1457_1_rvs_complex_formation | KLMA_70354_folding [cell envelope] => r 1457 1 rvs complex [cytoplasm] | several | - | - | -
r_1460_18_fwd_complex_formation | KLMA_30093_folding [cell envelope] => r 1460 18 fwd complex [cytoplasm] | several | - | - | -
r_1460_18_rvs_complex_formation | KLMA_30093_folding [cell envelope] => r 1460 18 rvs complex [cytoplasm] | several | - | - | -
r_1460_19_fwd_complex_formation | KLMA_20795_folding [cell envelope] => r 1460 19 fwd complex [cytoplasm] | several | - | - | -
r_1460_19_rvs_complex_formation | KLMA_20795_folding [cell envelope] => r 1460 19 rvs complex [cytoplasm] | several | - | - | -
r_1460_1_fwd_complex_formation | KLMA_70354_folding [cell envelope] => r 1460 1 fwd complex [cytoplasm] | several | - | - | -
r_1460_1_rvs_complex_formation | KLMA_70354_folding [cell envelope] => r 1460 1 rvs complex [cytoplasm] | several | - | - | -
r_1460_20_fwd_complex_formation | KLMA_20485_folding [cell envelope] => r 1460 20 fwd complex [cytoplasm] | several | - | - | -
r_1460_20_rvs_complex_formation | KLMA_20485_folding [cell envelope] => r 1460 20 rvs complex [cytoplasm] | several | - | - | -
r_1460_24_fwd_complex_formation | KLMA_50433_folding [cell envelope] => r 1460 24 fwd complex [cytoplasm] | several | - | - | -
r_1460_24_rvs_complex_formation | KLMA_50433_folding [cell envelope] => r 1460 24 rvs complex [cytoplasm] | several | - | - | -
r_1463_9_rvs_complex_formation | KLMA_50232_folding [cell envelope] => r 1463 9 rvs complex [cytoplasm] | several | - | - | -
r_1464_15_fwd_complex_formation | KLMA_60041_folding [cell envelope] => r 1464 15 fwd complex [cytoplasm] | several | - | - | -
r_1464_15_rvs_complex_formation | KLMA_60041_folding [cell envelope] => r 1464 15 rvs complex [cytoplasm] | several | - | - | -
r_1464_18_fwd_complex_formation | KLMA_30093_folding [cell envelope] => r 1464 18 fwd complex [cytoplasm] | several | - | - | -
r_1464_18_rvs_complex_formation | KLMA_30093_folding [cell envelope] => r 1464 18 rvs complex [cytoplasm] | several | - | - | -
r_1464_19_fwd_complex_formation | KLMA_20795_folding [cell envelope] => r 1464 19 fwd complex [cytoplasm] | several | - | - | -
r_1464_19_rvs_complex_formation | KLMA_20795_folding [cell envelope] => r 1464 19 rvs complex [cytoplasm] | several | - | - | -
r_1464_1_fwd_complex_formation | KLMA_70354_folding [cell envelope] => r 1464 1 fwd complex [cytoplasm] | several | - | - | -
r_1464_1_rvs_complex_formation | KLMA_70354_folding [cell envelope] => r 1464 1 rvs complex [cytoplasm] | several | - | - | -
r_1464_20_fwd_complex_formation | KLMA_20485_folding [cell envelope] => r 1464 20 fwd complex [cytoplasm] | several | - | - | -
r_1464_20_rvs_complex_formation | KLMA_20485_folding [cell envelope] => r 1464 20 rvs complex [cytoplasm] | several | - | - | -
r_1464_23_fwd_complex_formation | KLMA_50232_folding [cell envelope] => r 1464 23 fwd complex [cytoplasm] | several | - | - | -
r_1464_23_rvs_complex_formation | KLMA_50232_folding [cell envelope] => r 1464 23 rvs complex [cytoplasm] | several | - | - | -
r_1464_24_fwd_complex_formation | KLMA_10532_folding [cell envelope] => r 1464 24 fwd complex [cytoplasm] | several | - | - | -
r_1464_24_rvs_complex_formation | KLMA_10532_folding [cell envelope] => r 1464 24 rvs complex [cytoplasm] | several | - | - | -
r_1464_25_fwd_complex_formation | KLMA_50433_folding [cell envelope] => r 1464 25 fwd complex [cytoplasm] | several | - | - | -
r_1464_25_rvs_complex_formation | KLMA_50433_folding [cell envelope] => r 1464 25 rvs complex [cytoplasm] | several | - | - | -
r_1464_3_fwd_complex_formation | KLMA_40123_folding [cell envelope] => r 1464 3 fwd complex [cytoplasm] | several | - | - | -
r_1464_3_rvs_complex_formation | KLMA_40123_folding [cell envelope] => r 1464 3 rvs complex [cytoplasm] | several | - | - | -
r_1464_6_fwd_complex_formation | KLMA_10394_folding [cell envelope] => r 1464 6 fwd complex [cytoplasm] | several | - | - | -
r_1464_6_rvs_complex_formation | KLMA_10394_folding [cell envelope] => r 1464 6 rvs complex [cytoplasm] | several | - | - | -
r_1464_7_fwd_complex_formation | KLMA_10071_folding [cell envelope] => r 1464 7 fwd complex [cytoplasm] | several | - | - | -
r_1464_7_rvs_complex_formation | KLMA_10071_folding [cell envelope] => r 1464 7 rvs complex [cytoplasm] | several | - | - | -
r_1464_8_fwd_complex_formation | KLMA_80054_folding [cell envelope] => r 1464 8 fwd complex [cytoplasm] | several | - | - | -
r_1464_8_rvs_complex_formation | KLMA_80054_folding [cell envelope] => r 1464 8 rvs complex [cytoplasm] | several | - | - | -
r_1465_15_fwd_complex_formation | KLMA_30073_folding [cell envelope] => r 1465 15 fwd complex [cytoplasm] | several | - | - | -
r_1465_15_rvs_complex_formation | KLMA_30073_folding [cell envelope] => r 1465 15 rvs complex [cytoplasm] | several | - | - | -
r_1465_17_fwd_complex_formation | KLMA_50232_folding [cell envelope] => r 1465 17 fwd complex [cytoplasm] | several | - | - | -
r_1465_17_rvs_complex_formation | KLMA_50232_folding [cell envelope] => r 1465 17 rvs complex [cytoplasm] | several | - | - | -
r_1465_18_fwd_complex_formation | KLMA_10532_folding [cell envelope] => r 1465 18 fwd complex [cytoplasm] | several | - | - | -
r_1465_18_rvs_complex_formation | KLMA_10532_folding [cell envelope] => r 1465 18 rvs complex [cytoplasm] | several | - | - | -
r_1465_2_fwd_complex_formation | KLMA_40123_folding [cell envelope] => r 1465 2 fwd complex [cytoplasm] | several | - | - | -
r_1465_2_rvs_complex_formation | KLMA_40123_folding [cell envelope] => r 1465 2 rvs complex [cytoplasm] | several | - | - | -
r_1465_5_fwd_complex_formation | KLMA_10394_folding [cell envelope] => r 1465 5 fwd complex [cytoplasm] | several | - | - | -
r_1465_5_rvs_complex_formation | KLMA_10394_folding [cell envelope] => r 1465 5 rvs complex [cytoplasm] | several | - | - | -
r_1465_6_fwd_complex_formation | KLMA_10071_folding [cell envelope] => r 1465 6 fwd complex [cytoplasm] | several | - | - | -
r_1465_6_rvs_complex_formation | KLMA_10071_folding [cell envelope] => r 1465 6 rvs complex [cytoplasm] | several | - | - | -
r_1465_7_fwd_complex_formation | KLMA_80054_folding [cell envelope] => r 1465 7 fwd complex [cytoplasm] | several | - | - | -
r_1465_7_rvs_complex_formation | KLMA_80054_folding [cell envelope] => r 1465 7 rvs complex [cytoplasm] | several | - | - | -
r_1466_1_fwd_complex_formation | KLMA_70354_folding [cell envelope] => r 1466 1 fwd complex [cytoplasm] | several | - | - | -
r_1466_1_rvs_complex_formation | KLMA_70354_folding [cell envelope] => r 1466 1 rvs complex [cytoplasm] | several | - | - | -
r_1466_2_fwd_complex_formation | KLMA_60531_folding [cell envelope] => r 1466 2 fwd complex [cytoplasm] | several | - | - | -
r_1466_2_rvs_complex_formation | KLMA_60531_folding [cell envelope] => r 1466 2 rvs complex [cytoplasm] | several | - | - | -
r_1466_4_fwd_complex_formation | KLMA_60041_folding [cell envelope] => r 1466 4 fwd complex [cytoplasm] | several | - | - | -
r_1466_4_rvs_complex_formation | KLMA_60041_folding [cell envelope] => r 1466 4 rvs complex [cytoplasm] | several | - | - | -
r_1466_5_fwd_complex_formation | KLMA_30093_folding [cell envelope] => r 1466 5 fwd complex [cytoplasm] | several | - | - | -
r_1466_5_rvs_complex_formation | KLMA_30093_folding [cell envelope] => r 1466 5 rvs complex [cytoplasm] | several | - | - | -
r_1466_6_fwd_complex_formation | KLMA_20795_folding [cell envelope] => r 1466 6 fwd complex [cytoplasm] | several | - | - | -
r_1466_6_rvs_complex_formation | KLMA_20795_folding [cell envelope] => r 1466 6 rvs complex [cytoplasm] | several | - | - | -
r_1466_7_fwd_complex_formation | KLMA_20485_folding [cell envelope] => r 1466 7 fwd complex [cytoplasm] | several | - | - | -
r_1466_7_rvs_complex_formation | KLMA_20485_folding [cell envelope] => r 1466 7 rvs complex [cytoplasm] | several | - | - | -
r_1466_9_fwd_complex_formation | KLMA_50433_folding [cell envelope] => r 1466 9 fwd complex [cytoplasm] | several | - | - | -
r_1466_9_rvs_complex_formation | KLMA_50433_folding [cell envelope] => r 1466 9 rvs complex [cytoplasm] | several | - | - | -
r_1467_11_fwd_complex_formation | KLMA_60041_folding [cell envelope] => r 1467 11 fwd complex [cytoplasm] | several | - | - | -
r_1467_11_rvs_complex_formation | KLMA_60041_folding [cell envelope] => r 1467 11 rvs complex [cytoplasm] | several | - | - | -
r_1467_12_fwd_complex_formation | KLMA_30093_folding [cell envelope] => r 1467 12 fwd complex [cytoplasm] | several | - | - | -

Subsystem: Transport